Benzoate degradation in Lactobacillus kefiranofaciens (strain ZW3)
Subsystem of Path2Models BMID000000140390, a genome-scale metabolic model of Lactobacillus kefiranofaciens (strain ZW3). It holds 9 reactions and 10 genes.
The model assigns no subsystems; reactions are grouped by the KEGG pathway of their KEGG reaction, so a group may be only a fragment of its pathway. Arrows are two-way because the pipeline did not curate directions.

- CoA + acetoacetyl-CoA(4-) <-> 2 acetyl-CoA(4-) in the intracellular. Acetyl-CoA:acetyl-CoA C-acetyltransferase (EC 2.3.1.16, 2.3.1.9), encoded by WANG_1021.
- H(+) + NADH(2-) + acetyl-CoA(4-) <-> CoA + acetaldehyde + NAD(+) in the intracellular. acetaldehyde:NAD+ oxidoreductase (CoA-acetylating) (EC 1.2.1.10), encoded by WANG_1197 or MetaCyc_GHZJ_1239_MONOMER.
- H(+) + 3-carboxy-cis,cis-muconate(3-) <-> 2-(carboxylatomethyl)-5-oxo-2,5-dihydro-2-furoate(2-) in the intracellular. 2-Carboxy-2,5-dihydro-5-oxofuran-2-acetate lyase (decyclizing) (EC 5.5.1.2), encoded by MetaCyc_GHZJ_1467_MONOMER.
- H(+) + 2-(carboxylatomethyl)-5-oxo-2,5-dihydro-2-furoate(2-) <-> CO(2) + 5-oxo-4,5-dihydro-2-furylacetate in the intracellular. 4-Carboxymuconolactone carboxy-lyase (EC 4.1.1.44), encoded by WANG_0635 or MetaCyc_GHZJ_668_MONOMER.
- H2O + 5-oxo-4,5-dihydro-2-furylacetate <-> H(+) + 3-oxoadipate in the intracellular. 4-carboxymethylbut-3-en-4-olide enol-lactonohydrolase (EC 3.1.1.24), encoded by MetaCyc_GHZJ_782_MONOMER.
- 2 H(+) + 3-carboxy-cis,cis-muconate(3-) <-> 3,4-dihydroxybenzoate + dioxygen in the intracellular. Protocatechuate:oxygen 3,4-oxidoreductase (decyclizing) (EC 1.13.11.3), no gene assigned.
- 3-carboxy-cis,cis-muconate(3-) <-> 2-(carboxylatomethyl)-5-oxo-2,5-dihydrofuran-2-ide-3-carboxylate in the intracellular. 3-carboxy-2,5-dihydro-5-oxofuran-2-acetate lyase (decyclizing) (EC 5.5.1.5), encoded by MetaCyc_GHZJ_1030_MONOMER.
- (1E)-4-oxobut-1-ene-1,2,4-tricarboxylate + H2O <-> 2-hydroxy-4-oxobutane-1,2,4-tricarboxylate in the intracellular. R04399 (EC 4.2.1.-, 4.2.1.83), encoded by MetaCyc_GHZJ_1327_MONOMER.
- (3E)-2-oxohex-3-enedioate <-> (3E)-2-oxohex-3-enedioate in the intracellular. R03966 (EC 5.3.2.-, 5.3.2.6), encoded by WANG_0371.

Genes: WANG_1021, WANG_0635, MetaCyc_GHZJ_668_MONOMER, WANG_0371, WANG_1197, MetaCyc_GHZJ_1239_MONOMER, MetaCyc_GHZJ_782_MONOMER, MetaCyc_GHZJ_1467_MONOMER, MetaCyc_GHZJ_1030_MONOMER, MetaCyc_GHZJ_1327_MONOMER